Sulfur metabolism in Coprococcus sp. CAG:782 (metagenomic species pangenome msp_0668)
Subsystem of Gut microbiome atlas model msp_0668, a genome-scale metabolic model of Coprococcus sp. CAG:782 (metagenomic species pangenome msp_0668). It holds 5 reactions.
The model file names no subsystems; reactions are grouped by the subsystem or pathway that their identifiers have in BiGG, VMH, KEGG or MetaCyc, so a group may be only a fragment of its pathway.

reaction | equation | compartment | EC | gene rule | PMID
rxn00360: 3'-Phospho-5'-adenylyl sulfate 3'(2')-phosphohydrolase | H2O + 3-phosphoadenylylsulfate -> Phosphate + H+ + APS | cytosol | 3.1.3.7 | - | -
rxn00565: Sulfur:oxygen oxidoreductase | H2O + O2 + S -> H+ + Sulfite | cytosol | 1.13.11.18 | - | -
rxn00383: Sulfite:oxygen oxidoreductase | H2O + O2 + Sulfite -> H2O2 + Sulfate + H+ | cytosol | 1.8.3.1 | - | -
rxn01416: thiosulfate:cyanide sulfurtranserase | Sulfite + Thiocyanate -> HCN + H2S2O3 | cytosol | 2.8.1.1 | - | -
rxn04961: thiosulfate:6-decylubiquinone oxidoreductase | 2 H+ + 2 H2S2O3 + Decylubiquinone <-> Tetrathionate + Decylubiquinol | cytosol | 1.8.5.2 | - | -